One subsystem of Pseudomonas putida KT2440 (brsynth/rptools), a genome-scale metabolic model of Pseudomonas putida KT2440: 6 reactions and 7 genes.

reaction | equation | compartment | EC | gene rule | PMID
R13BF81AA | 3-(4-hydroxyphenyl)pyruvate + O2 => CO2 + homogentisate | cytoplasm | 1.13.11.27 | Q88HC7_PSEPK | -
RFBFD2C92 | homogentisate + O2 => H(+) + 4-maleylacetoacetate | cytoplasm | 1.13.11.5 | HGD_PSEPK | -
R4D1DE9FC | 4-maleylacetoacetate => 4-fumarylacetoacetate | cytoplasm | 5.2.1.2 | Q88E49_PSEPK | -
R7DA141D0 | H2O + 4-fumarylacetoacetate => H(+) + acetoacetate + fumarate | cytoplasm | 3.7.1.2 | Q88E48_PSEPK | -
R6EF38510 | succinate semialdehyde + H2O + NADP(+) <=> 2 H(+) + succinate + NADPH | cytoplasm | 1.2.1.16, 1.2.1.79 | DAVD_PSEPK | -
R7F0E3AF7 | 3-(4-hydroxyphenyl)pyruvate + L-glutamate <=> 2-oxoglutarate + L-tyrosine | cytoplasm | 2.6.1.1, 2.6.1.5, 2.6.1.57, 2.6.1.9 | Q88GX7_PSEPK or Q88LG1_PSEPK | -

Subsystem: kegg:Tyrosine metabolism